Transport in Homo sapiens (part 16 of 100)
Subsystem of EC_HMR (SysBioChalmers/EnzymeConstrained_humanModels), a genome-scale metabolic model of Homo sapiens. It holds 22879 reactions.
The model file names no subsystems; reactions are grouped by the subsystem or pathway that their identifiers have in BiGG, VMH, KEGG or MetaCyc, so a group may be only a fragment of its pathway.

- CMP-N-acetylneuraminate [Golgi apparatus] + sialyl-T antigen [Golgi apparatus] + 0.694444 prot_Q9NSC7 [peroxisome] → CMP [Golgi apparatus] + disialyl-T antigen [Golgi apparatus]. (No1), no gene assigned.
- pmet_HMR_7171 [Golgi apparatus] + 0.000125957 prot_Q11206 [peroxisome] → CMP [Golgi apparatus] + sialyl-T antigen [Golgi apparatus]. (No2), no gene assigned.
- pmet_HMR_7171 [Golgi apparatus] + 5.91017e-06 prot_Q16842 [peroxisome] → CMP [Golgi apparatus] + sialyl-T antigen [Golgi apparatus]. (No3), no gene assigned.
- pmet_HMR_7175 [Golgi apparatus] + 5.08751e-08 prot_O95395 [peroxisome] → core 4 [Golgi apparatus] + UDP [Golgi apparatus]. (No1), no gene assigned.
- 2.23924 prot_Q6ZMB0 [peroxisome] + pmet_HMR_7175 [Golgi apparatus] → core 4 [Golgi apparatus] + UDP [Golgi apparatus]. (No2), no gene assigned.
- 5.08751e-08 prot_O95395 [peroxisome] + pmet_HMR_7180 [Golgi apparatus] → G00031 [Golgi apparatus] + UDP [Golgi apparatus]. (No1), no gene assigned.
- G00031 [Golgi apparatus] + UDP-galactose [Golgi apparatus] + 5.08751e-08 prot_O43286 [peroxisome] → G00032 [Golgi apparatus] + UDP [Golgi apparatus]. (No1), no gene assigned.
- pmet_HMR_7180 [Golgi apparatus] + 0.300793 prot_Q9P109 [peroxisome] → G00031 [Golgi apparatus] + UDP [Golgi apparatus]. (No2), no gene assigned.
- pmet_HMR_7180 [Golgi apparatus] + 0.300793 prot_Q02742 [peroxisome] → G00031 [Golgi apparatus] + UDP [Golgi apparatus]. (No3), no gene assigned.
- pmet_HMR_7436 [Golgi apparatus] + 0.000198413 prot_Q8N428 [peroxisome] → Tn-antigen [Golgi apparatus] + UDP [Golgi apparatus]. (No1), no gene assigned.
- Tn-antigen [Golgi apparatus] + UDP-N-acetylglucosamine [Golgi apparatus] + 2.23924 prot_Q6ZMB0 [peroxisome] → core 3 [Golgi apparatus] + UDP [Golgi apparatus]. (No1), no gene assigned.
- CMP-N-acetylneuraminate [Golgi apparatus] + Tn-antigen [Golgi apparatus] + 0.694444 prot_Q9NSC7 [peroxisome] → CMP [Golgi apparatus] + sialyl-Tn antigen [Golgi apparatus]. (No1), no gene assigned.
- Tn-antigen [Golgi apparatus] + UDP-N-acetylglucosamine [Golgi apparatus] + 0.300793 prot_Q02742 [peroxisome] → core 6 [Golgi apparatus] + UDP [Golgi apparatus]. (No1), no gene assigned.
- pmet_HMR_7436 [Golgi apparatus] + 5.08751e-08 prot_Q7Z4T8 [peroxisome] → Tn-antigen [Golgi apparatus] + UDP [Golgi apparatus]. (No2), no gene assigned.
- pmet_HMR_7436 [Golgi apparatus] + 5.08751e-08 prot_Q86SF2 [peroxisome] → Tn-antigen [Golgi apparatus] + UDP [Golgi apparatus]. (No3), no gene assigned.
- pmet_HMR_7436 [Golgi apparatus] + 0.000198413 prot_Q6P9A2 [peroxisome] → Tn-antigen [Golgi apparatus] + UDP [Golgi apparatus]. (No4), no gene assigned.
- pmet_HMR_7436 [Golgi apparatus] + 0.000198413 prot_Q14435 [peroxisome] → Tn-antigen [Golgi apparatus] + UDP [Golgi apparatus]. (No5), no gene assigned.
- pmet_HMR_7436 [Golgi apparatus] + 0.000198413 prot_Q8IXK2 [peroxisome] → Tn-antigen [Golgi apparatus] + UDP [Golgi apparatus]. (No6), no gene assigned.
- pmet_HMR_7436 [Golgi apparatus] + 0.000198413 prot_Q9NY28 [peroxisome] → Tn-antigen [Golgi apparatus] + UDP [Golgi apparatus]. (No7), no gene assigned.
- pmet_HMR_7436 [Golgi apparatus] + 0.000198413 prot_Q8N3T1 [peroxisome] → Tn-antigen [Golgi apparatus] + UDP [Golgi apparatus]. (No8), no gene assigned.
- pmet_HMR_7436 [Golgi apparatus] + 0.000198413 prot_Q7Z7M9 [peroxisome] → Tn-antigen [Golgi apparatus] + UDP [Golgi apparatus]. (No9), no gene assigned.
- pmet_HMR_7436 [Golgi apparatus] + 0.000198413 prot_Q8NCL4 [peroxisome] → Tn-antigen [Golgi apparatus] + UDP [Golgi apparatus]. (No10), no gene assigned.
- pmet_HMR_7436 [Golgi apparatus] + 0.000198413 prot_Q10472 [peroxisome] → Tn-antigen [Golgi apparatus] + UDP [Golgi apparatus]. (No11), no gene assigned.
- pmet_HMR_7436 [Golgi apparatus] + 0.000198413 prot_Q10471 [peroxisome] → Tn-antigen [Golgi apparatus] + UDP [Golgi apparatus]. (No12), no gene assigned.
- pmet_HMR_7436 [Golgi apparatus] + 0.000198413 prot_Q8IUC8 [peroxisome] → Tn-antigen [Golgi apparatus] + UDP [Golgi apparatus]. (No13), no gene assigned.
- pmet_HMR_7436 [Golgi apparatus] + 0.000198413 prot_Q96FL9 [peroxisome] → Tn-antigen [Golgi apparatus] + UDP [Golgi apparatus]. (No14), no gene assigned.
- pmet_HMR_7436 [Golgi apparatus] + 0.000198413 prot_Q86SR1 [peroxisome] → Tn-antigen [Golgi apparatus] + UDP [Golgi apparatus]. (No15), no gene assigned.
- pmet_HMR_7436 [Golgi apparatus] + 0.000198413 prot_Q49A17 [peroxisome] → Tn-antigen [Golgi apparatus] + UDP [Golgi apparatus]. (No16), no gene assigned.
- pmet_HMR_7436 [Golgi apparatus] + 0.000198413 prot_Q8NCW6 [peroxisome] → Tn-antigen [Golgi apparatus] + UDP [Golgi apparatus]. (No17), no gene assigned.
- pmet_HMR_7436 [Golgi apparatus] + 0.000198413 prot_Q9HCQ5 [peroxisome] → Tn-antigen [Golgi apparatus] + UDP [Golgi apparatus]. (No18), no gene assigned.
- pmet_HMR_7436 [Golgi apparatus] + 0.000198413 prot_Q8N4A0 [peroxisome] → Tn-antigen [Golgi apparatus] + UDP [Golgi apparatus]. (No19), no gene assigned.
- pmet_HMR_7438 [Golgi apparatus] + 71.9756 prot_Q9NS00 [peroxisome] → T-antigen [Golgi apparatus] + UDP [Golgi apparatus]. (No1), no gene assigned.
- T-antigen [Golgi apparatus] + UDP-N-acetylglucosamine [Golgi apparatus] + 5.08751e-08 prot_Q9UNA3 [peroxisome] → glcnac-alpha-1,4-core 1 [Golgi apparatus] + UDP [Golgi apparatus]. (No1), no gene assigned.
- pmet_HMR_7438 [Golgi apparatus] + 71.9756 prot_Q96EU7 [peroxisome] → T-antigen [Golgi apparatus] + UDP [Golgi apparatus]. (No2), no gene assigned.
- 5.08751e-08 prot_O95395 [peroxisome] + pmet_HMR_7440 [Golgi apparatus] → core 2 [Golgi apparatus] + UDP [Golgi apparatus]. (No1), no gene assigned.
- core 2 [Golgi apparatus] + UDP-N-acetylglucosamine [Golgi apparatus] + 5.08751e-08 prot_Q9UNA3 [peroxisome] → glcnac-alpha-1,4-core 2 [Golgi apparatus] + UDP [Golgi apparatus]. (No1), no gene assigned.
- 0.300793 prot_Q9P109 [peroxisome] + pmet_HMR_7440 [Golgi apparatus] → core 2 [Golgi apparatus] + UDP [Golgi apparatus]. (No2), no gene assigned.
- 0.300793 prot_Q02742 [peroxisome] + pmet_HMR_7440 [Golgi apparatus] → core 2 [Golgi apparatus] + UDP [Golgi apparatus]. (No3), no gene assigned.
- pmet_HMR_1532 [cytosol] + 0.000218581 prot_O95749 [peroxisome] → dimethylallyl-PP [cytosol] + farnesyl-PP [cytosol]. (No1), no gene assigned.
- dimethylallyl-PP [cytosol] + tRNA [cytosol] + 0.000277778 prot_Q9H3H1 [peroxisome] → PPi [cytosol] + tRNA containing 6-isopentenyladenosine [cytosol]. (reversible) (No1), no gene assigned.
- PPi [cytosol] + tRNA containing 6-isopentenyladenosine [cytosol] + 0.000277778 prot_Q9H3H1 [peroxisome] → dimethylallyl-PP [cytosol] + tRNA [cytosol]. (No1), no gene assigned.
- 2 farnesyl-PP [cytosol] + 8.41751e-05 prot_P37268 [peroxisome] → PPi [cytosol] + presqualene-PP [cytosol]. (reversible) (No1), no gene assigned.
- PPi [cytosol] + presqualene-PP [cytosol] + 8.41751e-05 prot_P37268 [peroxisome] → 2 farnesyl-PP [cytosol]. (No1), no gene assigned.
- H+ [cytosol] + NADPH [cytosol] + presqualene-PP [cytosol] + 8.41751e-05 prot_P37268 [peroxisome] → NADP+ [cytosol] + PPi [cytosol] + squalene [cytosol]. (No1), no gene assigned.
- H+ [cytosol] + NADPH [cytosol] + O2 [cytosol] + squalene [cytosol] + 0.0151791 prot_Q14534 [peroxisome] → H2O [cytosol] + NADP+ [cytosol] + squalene 2,3-oxide [cytosol]. (No1), no gene assigned.
- squalene 2,3-oxide [cytosol] + 4.52899 prot_P48449 [peroxisome] → lanosterol [cytosol]. (No1), no gene assigned.
- H+ [cytosol] + lanosterol [cytosol] + NADPH [cytosol] + O2 [cytosol] + 24.8016 prot_Q16850 [peroxisome] → 4,4-dimethyl-14alpha-hydroxymethyl-5alpha-cholesta-8,24-dien-3beta-ol [cytosol] + H2O [cytosol] + NADP+ [cytosol]. (No1), no gene assigned.
- 4,4-dimethyl-14alpha-hydroxymethyl-5alpha-cholesta-8,24-dien-3beta-ol [cytosol] + H+ [cytosol] + NADPH [cytosol] + O2 [cytosol] + 24.8016 prot_Q16850 [peroxisome] → 4,4-dimethyl-14alpha-formyl-5alpha-cholesta-8,24-dien-3beta-ol [cytosol] + 2 H2O [cytosol] + NADP+ [cytosol]. (No1), no gene assigned.
- H+ [cytosol] + lanosterol [cytosol] + NADPH [cytosol] + 0.138889 prot_Q15392 [peroxisome] → 24,25-dihydrolanosterol [cytosol] + NADP+ [cytosol]. (No1), no gene assigned.
- 24,25-dihydrolanosterol [cytosol] + H+ [cytosol] + NADPH [cytosol] + O2 [cytosol] + 24.8016 prot_Q16850 [peroxisome] → 4,4-dimethyl-14alpha-hydroxymethyl-5alpha-cholesta-8-en-3beta-ol [cytosol] + H2O [cytosol] + NADP+ [cytosol]. (No1), no gene assigned.
- 4,4-dimethyl-14alpha-hydroxymethyl-5alpha-cholesta-8-en-3beta-ol [cytosol] + H+ [cytosol] + NADPH [cytosol] + O2 [cytosol] + 24.8016 prot_Q16850 [peroxisome] → 4,4-dimethyl-14alpha-formyl-5alpha-cholesta-8-en-3beta-ol [cytosol] + 2 H2O [cytosol] + NADP+ [cytosol]. (No1), no gene assigned.
- pmet_HMR_1532 [cytosol] + 2.89352e-08 prot_P14324 [peroxisome] → dimethylallyl-PP [cytosol] + farnesyl-PP [cytosol]. (No2), no gene assigned.
- dolichyl-diphosphate [cytosol] + H2O [cytosol] + 0.00651042 prot_Q86YN1 [peroxisome] → dolichyl-phosphate [cytosol] + Pi [cytosol]. (No1), no gene assigned.
- pmet_HMR_7265 [cytosol] + 8.25001e-06 prot_Q9NP73 [peroxisome] → N,N-chitobiosyldiphosphodolichol [cytosol] + UDP [cytosol]. (No1), no gene assigned.
- pmet_HMR_7265 [cytosol] + 8.25001e-06 prot_Q96F25 [peroxisome] → N,N-chitobiosyldiphosphodolichol [cytosol] + UDP [cytosol]. (No2), no gene assigned.
- pmet_HMR_7271 [cytosol] + 95.7854 prot_O60762 [peroxisome] → dolichyl-phosphate-D-mannose [cytosol] + GDP [cytosol]. (No1), no gene assigned.
- pmet_HMR_7271 [cytosol] + 95.7854 prot_O94777 [peroxisome] → dolichyl-phosphate-D-mannose [cytosol] + GDP [cytosol]. (No2), no gene assigned.
- pmet_HMR_7271 [cytosol] + 95.7854 prot_Q9P2X0 [peroxisome] → dolichyl-phosphate-D-mannose [cytosol] + GDP [cytosol]. (No3), no gene assigned.
- dolichyl-phosphate-D-mannose [endoplasmic reticulum] + G00006 [endoplasmic reticulum] + 5.08751e-08 prot_Q92685 [peroxisome] → dolichyl-phosphate [endoplasmic reticulum] + G10595 [endoplasmic reticulum]. (No1), no gene assigned.
- dolichyl-phosphate [endoplasmic reticulum] + H2O [endoplasmic reticulum] + 5.08751e-08 prot_Q5BKT4 [peroxisome] → dolichol [endoplasmic reticulum] + Pi [endoplasmic reticulum]. (No1), no gene assigned.
- dolichyl-phosphate [endoplasmic reticulum] + UDP-glucose [endoplasmic reticulum] + 5.08751e-08 prot_Q9Y673 [peroxisome] → dolichyl-D-glucosyl-phosphate [endoplasmic reticulum] + UDP [endoplasmic reticulum]. (No1), no gene assigned.
- dolichyl-D-glucosyl-phosphate [endoplasmic reticulum] + G00007 [endoplasmic reticulum] + 5.08751e-08 prot_Q9Y672 [peroxisome] → dolichyl-phosphate [endoplasmic reticulum] + G10598 [endoplasmic reticulum]. (No1), no gene assigned.
- dolichyl-D-glucosyl-phosphate [endoplasmic reticulum] + G10598 [endoplasmic reticulum] + 5.08751e-08 prot_Q9BVK2 [peroxisome] → dolichyl-phosphate [endoplasmic reticulum] + G10599 [endoplasmic reticulum]. (No1), no gene assigned.
- dolichyl-phosphate-D-mannose [endoplasmic reticulum] + G10595 [endoplasmic reticulum] + 5.08751e-08 prot_Q9H6U8 [peroxisome] → dolichyl-phosphate [endoplasmic reticulum] + G10596 [endoplasmic reticulum]. (No1), no gene assigned.
- dolichyl-phosphate-D-mannose [endoplasmic reticulum] + G10596 [endoplasmic reticulum] + 5.08751e-08 prot_Q9BV10 [peroxisome] → dolichyl-phosphate [endoplasmic reticulum] + G10597 [endoplasmic reticulum]. (No1), no gene assigned.
- dolichyl-phosphate-D-mannose [endoplasmic reticulum] + G10597 [endoplasmic reticulum] + 5.08751e-08 prot_Q9H6U8 [peroxisome] → dolichyl-phosphate [endoplasmic reticulum] + G00007 [endoplasmic reticulum]. (No1), no gene assigned.
- 5.08751e-08 prot_Q5BKT4 [peroxisome] + pmet_HMR_7281 [endoplasmic reticulum] → (Glc)3 (GlcNAc)2 (Man)9 (PP-Dol)1 [endoplasmic reticulum] + dolichyl-phosphate [endoplasmic reticulum]. (No1), no gene assigned.
- pmet_HMR_7281 [endoplasmic reticulum] + 5.08751e-08 prot_Q5I7T1 [peroxisome] → (Glc)3 (GlcNAc)2 (Man)9 (PP-Dol)1 [endoplasmic reticulum] + dolichyl-phosphate [endoplasmic reticulum]. (No2), no gene assigned.
- pmet_HMR_7285 [endoplasmic reticulum] + 0.000125957 prot_Q13454 [peroxisome] → (alpha-D-Glucosyl)3-(alpha-D-mannosyl)8-beta-D-mannosyl-diacetylchitobiosyl-L-asparagine (protein) [endoplasmic reticulum] + dolichyl-diphosphate [endoplasmic reticulum]. (No1), no gene assigned.
- (alpha-D-Glucosyl)3-(alpha-D-mannosyl)8-beta-D-mannosyl-diacetylchitobiosyl-L-asparagine (protein) [endoplasmic reticulum] + H2O [endoplasmic reticulum] + 1.91571e-07 prot_Q13724 [peroxisome] → (alpha-D-Glucosyl)2-(alpha-D-mannosyl)8-beta-D-mannosyl-diacetylchitobiosyl-L-asparagine (protein) [endoplasmic reticulum] + glucose [endoplasmic reticulum]. (No1), no gene assigned.
- (alpha-D-Glucosyl)2-(alpha-D-mannosyl)8-beta-D-mannosyl-diacetylchitobiosyl-L-asparagine (protein) [endoplasmic reticulum] + H2O [endoplasmic reticulum] + 0.000266411 prot_Q14697 [peroxisome] → (alpha-D-Glucosyl)-(alpha-D-mannosyl)8-beta-D-mannosyl-diacetylchitobiosyl-L-asparagine (protein) [endoplasmic reticulum] + glucose [endoplasmic reticulum]. (No1), no gene assigned.
- dolichyl-diphosphate [endoplasmic reticulum] + H2O [endoplasmic reticulum] + 0.00651042 prot_Q86YN1 [peroxisome] → dolichyl-phosphate [endoplasmic reticulum] + Pi [endoplasmic reticulum]. (No1), no gene assigned.
- pmet_HMR_7285 [endoplasmic reticulum] + 0.000125957 prot_P04844 [peroxisome] → (alpha-D-Glucosyl)3-(alpha-D-mannosyl)8-beta-D-mannosyl-diacetylchitobiosyl-L-asparagine (protein) [endoplasmic reticulum] + dolichyl-diphosphate [endoplasmic reticulum]. (No2), no gene assigned.
- pmet_HMR_7285 [endoplasmic reticulum] + 0.000125957 prot_P61803 [peroxisome] → (alpha-D-Glucosyl)3-(alpha-D-mannosyl)8-beta-D-mannosyl-diacetylchitobiosyl-L-asparagine (protein) [endoplasmic reticulum] + dolichyl-diphosphate [endoplasmic reticulum]. (No3), no gene assigned.
- pmet_HMR_7285 [endoplasmic reticulum] + 0.000125957 prot_P46977 [peroxisome] → (alpha-D-Glucosyl)3-(alpha-D-mannosyl)8-beta-D-mannosyl-diacetylchitobiosyl-L-asparagine (protein) [endoplasmic reticulum] + dolichyl-diphosphate [endoplasmic reticulum]. (No4), no gene assigned.
- pmet_HMR_7285 [endoplasmic reticulum] + 0.000125957 prot_Q8TCJ2 [peroxisome] → (alpha-D-Glucosyl)3-(alpha-D-mannosyl)8-beta-D-mannosyl-diacetylchitobiosyl-L-asparagine (protein) [endoplasmic reticulum] + dolichyl-diphosphate [endoplasmic reticulum]. (No5), no gene assigned.
- pmet_HMR_7285 [endoplasmic reticulum] + 0.000125957 prot_P04843 [peroxisome] → (alpha-D-Glucosyl)3-(alpha-D-mannosyl)8-beta-D-mannosyl-diacetylchitobiosyl-L-asparagine (protein) [endoplasmic reticulum] + dolichyl-diphosphate [endoplasmic reticulum]. (No6), no gene assigned.
- pmet_HMR_7285 [endoplasmic reticulum] + 0.000125957 prot_P39656 [peroxisome] → (alpha-D-Glucosyl)3-(alpha-D-mannosyl)8-beta-D-mannosyl-diacetylchitobiosyl-L-asparagine (protein) [endoplasmic reticulum] + dolichyl-diphosphate [endoplasmic reticulum]. (No7), no gene assigned.
- pmet_HMR_7289 [endoplasmic reticulum] + 7.50751e-05 prot_P33908 [peroxisome] → glucosyl-(alpha-D-mannosyl)7-beta-D-mannosyl-diacetylchitobiosyl-L-asparagine, isoform B (protein) [endoplasmic reticulum] + mannose [endoplasmic reticulum]. (No1), no gene assigned.
- pmet_HMR_7289 [endoplasmic reticulum] + 7.50751e-05 prot_Q9NR34 [peroxisome] → glucosyl-(alpha-D-mannosyl)7-beta-D-mannosyl-diacetylchitobiosyl-L-asparagine, isoform B (protein) [endoplasmic reticulum] + mannose [endoplasmic reticulum]. (No2), no gene assigned.
- pmet_HMR_7289 [endoplasmic reticulum] + 7.50751e-05 prot_Q9UKM7 [peroxisome] → glucosyl-(alpha-D-mannosyl)7-beta-D-mannosyl-diacetylchitobiosyl-L-asparagine, isoform B (protein) [endoplasmic reticulum] + mannose [endoplasmic reticulum]. (No3), no gene assigned.
- pmet_HMR_7289 [endoplasmic reticulum] + 7.50751e-05 prot_O60476 [peroxisome] → glucosyl-(alpha-D-mannosyl)7-beta-D-mannosyl-diacetylchitobiosyl-L-asparagine, isoform B (protein) [endoplasmic reticulum] + mannose [endoplasmic reticulum]. (No4), no gene assigned.
- 7.50751e-05 prot_P33908 [peroxisome] + pmet_HMR_7291 [endoplasmic reticulum] → glucosyl-(alpha-D-mannosyl)6-beta-D-mannosyl-diacetylchitobiosyl-L-asparagine (protein) [endoplasmic reticulum] + mannose [endoplasmic reticulum]. (No1), no gene assigned.
- 7.50751e-05 prot_Q9NR34 [peroxisome] + pmet_HMR_7291 [endoplasmic reticulum] → glucosyl-(alpha-D-mannosyl)6-beta-D-mannosyl-diacetylchitobiosyl-L-asparagine (protein) [endoplasmic reticulum] + mannose [endoplasmic reticulum]. (No2), no gene assigned.
- 7.50751e-05 prot_Q9UKM7 [peroxisome] + pmet_HMR_7291 [endoplasmic reticulum] → glucosyl-(alpha-D-mannosyl)6-beta-D-mannosyl-diacetylchitobiosyl-L-asparagine (protein) [endoplasmic reticulum] + mannose [endoplasmic reticulum]. (No3), no gene assigned.
- 7.50751e-05 prot_O60476 [peroxisome] + pmet_HMR_7291 [endoplasmic reticulum] → glucosyl-(alpha-D-mannosyl)6-beta-D-mannosyl-diacetylchitobiosyl-L-asparagine (protein) [endoplasmic reticulum] + mannose [endoplasmic reticulum]. (No4), no gene assigned.
- 7.50751e-05 prot_P33908 [peroxisome] + pmet_HMR_7293 [endoplasmic reticulum] → (alpha-D-mannosyl)7-beta-D-mannosyl-diacetylchitobiosyl-L-asparagine, isoform B (protein) [endoplasmic reticulum] + mannose [endoplasmic reticulum]. (No1), no gene assigned.
- 7.50751e-05 prot_Q9NR34 [peroxisome] + pmet_HMR_7293 [endoplasmic reticulum] → (alpha-D-mannosyl)7-beta-D-mannosyl-diacetylchitobiosyl-L-asparagine, isoform B (protein) [endoplasmic reticulum] + mannose [endoplasmic reticulum]. (No2), no gene assigned.
- 7.50751e-05 prot_Q9UKM7 [peroxisome] + pmet_HMR_7293 [endoplasmic reticulum] → (alpha-D-mannosyl)7-beta-D-mannosyl-diacetylchitobiosyl-L-asparagine, isoform B (protein) [endoplasmic reticulum] + mannose [endoplasmic reticulum]. (No3), no gene assigned.
- 7.50751e-05 prot_O60476 [peroxisome] + pmet_HMR_7293 [endoplasmic reticulum] → (alpha-D-mannosyl)7-beta-D-mannosyl-diacetylchitobiosyl-L-asparagine, isoform B (protein) [endoplasmic reticulum] + mannose [endoplasmic reticulum]. (No4), no gene assigned.
- 7.50751e-05 prot_P33908 [peroxisome] + pmet_HMR_7308 [Golgi apparatus] → (alpha-D-mannosyl)7-beta-D-mannosyl-diacetylchitobiosyl-L-asparagine, isoform A (protein) [Golgi apparatus] + mannose [Golgi apparatus]. (No1), no gene assigned.
- 7.50751e-05 prot_Q9NR34 [peroxisome] + pmet_HMR_7308 [Golgi apparatus] → (alpha-D-mannosyl)7-beta-D-mannosyl-diacetylchitobiosyl-L-asparagine, isoform A (protein) [Golgi apparatus] + mannose [Golgi apparatus]. (No2), no gene assigned.
- 7.50751e-05 prot_Q9UKM7 [peroxisome] + pmet_HMR_7308 [Golgi apparatus] → (alpha-D-mannosyl)7-beta-D-mannosyl-diacetylchitobiosyl-L-asparagine, isoform A (protein) [Golgi apparatus] + mannose [Golgi apparatus]. (No3), no gene assigned.
- 7.50751e-05 prot_O60476 [peroxisome] + pmet_HMR_7308 [Golgi apparatus] → (alpha-D-mannosyl)7-beta-D-mannosyl-diacetylchitobiosyl-L-asparagine, isoform A (protein) [Golgi apparatus] + mannose [Golgi apparatus]. (No4), no gene assigned.
- 7.50751e-05 prot_P33908 [peroxisome] + pmet_HMR_7309 [Golgi apparatus] → (alpha-D-mannosyl)7-beta-D-mannosyl-diacetylchitobiosyl-L-asparagine, isoform C (protein) [Golgi apparatus] + mannose [Golgi apparatus]. (No1), no gene assigned.
- 7.50751e-05 prot_Q9NR34 [peroxisome] + pmet_HMR_7309 [Golgi apparatus] → (alpha-D-mannosyl)7-beta-D-mannosyl-diacetylchitobiosyl-L-asparagine, isoform C (protein) [Golgi apparatus] + mannose [Golgi apparatus]. (No2), no gene assigned.
- 7.50751e-05 prot_Q9UKM7 [peroxisome] + pmet_HMR_7309 [Golgi apparatus] → (alpha-D-mannosyl)7-beta-D-mannosyl-diacetylchitobiosyl-L-asparagine, isoform C (protein) [Golgi apparatus] + mannose [Golgi apparatus]. (No3), no gene assigned.
- 7.50751e-05 prot_O60476 [peroxisome] + pmet_HMR_7309 [Golgi apparatus] → (alpha-D-mannosyl)7-beta-D-mannosyl-diacetylchitobiosyl-L-asparagine, isoform C (protein) [Golgi apparatus] + mannose [Golgi apparatus]. (No4), no gene assigned.
- 7.50751e-05 prot_P33908 [peroxisome] + pmet_HMR_7310 [Golgi apparatus] → (alpha-D-mannosyl)6-beta-D-mannosyl-diacetylchitobiosyl-L-asparagine (protein) (A) [Golgi apparatus] + mannose [Golgi apparatus]. (No1), no gene assigned.
- 7.50751e-05 prot_Q9NR34 [peroxisome] + pmet_HMR_7310 [Golgi apparatus] → (alpha-D-mannosyl)6-beta-D-mannosyl-diacetylchitobiosyl-L-asparagine (protein) (A) [Golgi apparatus] + mannose [Golgi apparatus]. (No2), no gene assigned.
- 7.50751e-05 prot_Q9UKM7 [peroxisome] + pmet_HMR_7310 [Golgi apparatus] → (alpha-D-mannosyl)6-beta-D-mannosyl-diacetylchitobiosyl-L-asparagine (protein) (A) [Golgi apparatus] + mannose [Golgi apparatus]. (No3), no gene assigned.
- 7.50751e-05 prot_O60476 [peroxisome] + pmet_HMR_7310 [Golgi apparatus] → (alpha-D-mannosyl)6-beta-D-mannosyl-diacetylchitobiosyl-L-asparagine (protein) (A) [Golgi apparatus] + mannose [Golgi apparatus]. (No4), no gene assigned.
- 7.50751e-05 prot_P33908 [peroxisome] + pmet_HMR_7311 [Golgi apparatus] → (alpha-D-mannosyl)6-beta-D-mannosyl-diacetylchitobiosyl-L-asparagine (protein) (B1) [Golgi apparatus] + mannose [Golgi apparatus]. (No1), no gene assigned.
- 7.50751e-05 prot_Q9NR34 [peroxisome] + pmet_HMR_7311 [Golgi apparatus] → (alpha-D-mannosyl)6-beta-D-mannosyl-diacetylchitobiosyl-L-asparagine (protein) (B1) [Golgi apparatus] + mannose [Golgi apparatus]. (No2), no gene assigned.
- 7.50751e-05 prot_Q9UKM7 [peroxisome] + pmet_HMR_7311 [Golgi apparatus] → (alpha-D-mannosyl)6-beta-D-mannosyl-diacetylchitobiosyl-L-asparagine (protein) (B1) [Golgi apparatus] + mannose [Golgi apparatus]. (No3), no gene assigned.
- 7.50751e-05 prot_O60476 [peroxisome] + pmet_HMR_7311 [Golgi apparatus] → (alpha-D-mannosyl)6-beta-D-mannosyl-diacetylchitobiosyl-L-asparagine (protein) (B1) [Golgi apparatus] + mannose [Golgi apparatus]. (No4), no gene assigned.
- 7.50751e-05 prot_P33908 [peroxisome] + pmet_HMR_7312 [Golgi apparatus] → (alpha-D-mannosyl)6-beta-D-mannosyl-diacetylchitobiosyl-L-asparagine (protein) (B2) [Golgi apparatus] + mannose [Golgi apparatus]. (No1), no gene assigned.
- 7.50751e-05 prot_Q9NR34 [peroxisome] + pmet_HMR_7312 [Golgi apparatus] → (alpha-D-mannosyl)6-beta-D-mannosyl-diacetylchitobiosyl-L-asparagine (protein) (B2) [Golgi apparatus] + mannose [Golgi apparatus]. (No2), no gene assigned.
- 7.50751e-05 prot_Q9UKM7 [peroxisome] + pmet_HMR_7312 [Golgi apparatus] → (alpha-D-mannosyl)6-beta-D-mannosyl-diacetylchitobiosyl-L-asparagine (protein) (B2) [Golgi apparatus] + mannose [Golgi apparatus]. (No3), no gene assigned.
- 7.50751e-05 prot_O60476 [peroxisome] + pmet_HMR_7312 [Golgi apparatus] → (alpha-D-mannosyl)6-beta-D-mannosyl-diacetylchitobiosyl-L-asparagine (protein) (B2) [Golgi apparatus] + mannose [Golgi apparatus]. (No4), no gene assigned.
- 7.50751e-05 prot_P33908 [peroxisome] + pmet_HMR_7313 [Golgi apparatus] → (alpha-D-mannosyl)6-beta-D-mannosyl-diacetylchitobiosyl-L-asparagine (protein) (C) [Golgi apparatus] + mannose [Golgi apparatus]. (No1), no gene assigned.
- 7.50751e-05 prot_Q9NR34 [peroxisome] + pmet_HMR_7313 [Golgi apparatus] → (alpha-D-mannosyl)6-beta-D-mannosyl-diacetylchitobiosyl-L-asparagine (protein) (C) [Golgi apparatus] + mannose [Golgi apparatus]. (No2), no gene assigned.
- 7.50751e-05 prot_Q9UKM7 [peroxisome] + pmet_HMR_7313 [Golgi apparatus] → (alpha-D-mannosyl)6-beta-D-mannosyl-diacetylchitobiosyl-L-asparagine (protein) (C) [Golgi apparatus] + mannose [Golgi apparatus]. (No3), no gene assigned.
- 7.50751e-05 prot_O60476 [peroxisome] + pmet_HMR_7313 [Golgi apparatus] → (alpha-D-mannosyl)6-beta-D-mannosyl-diacetylchitobiosyl-L-asparagine (protein) (C) [Golgi apparatus] + mannose [Golgi apparatus]. (No4), no gene assigned.
- 7.50751e-05 prot_P33908 [peroxisome] + pmet_HMR_7314 [Golgi apparatus] → (alpha-D-mannosyl)6-beta-D-mannosyl-diacetylchitobiosyl-L-asparagine (protein) (C) [Golgi apparatus] + mannose [Golgi apparatus]. (No1), no gene assigned.
- 7.50751e-05 prot_Q9NR34 [peroxisome] + pmet_HMR_7314 [Golgi apparatus] → (alpha-D-mannosyl)6-beta-D-mannosyl-diacetylchitobiosyl-L-asparagine (protein) (C) [Golgi apparatus] + mannose [Golgi apparatus]. (No2), no gene assigned.
- 7.50751e-05 prot_Q9UKM7 [peroxisome] + pmet_HMR_7314 [Golgi apparatus] → (alpha-D-mannosyl)6-beta-D-mannosyl-diacetylchitobiosyl-L-asparagine (protein) (C) [Golgi apparatus] + mannose [Golgi apparatus]. (No3), no gene assigned.
- 7.50751e-05 prot_O60476 [peroxisome] + pmet_HMR_7314 [Golgi apparatus] → (alpha-D-mannosyl)6-beta-D-mannosyl-diacetylchitobiosyl-L-asparagine (protein) (C) [Golgi apparatus] + mannose [Golgi apparatus]. (No4), no gene assigned.
- 7.50751e-05 prot_P33908 [peroxisome] + pmet_HMR_7315 [Golgi apparatus] → (alpha-D-mannosyl)5-beta-D-mannosyl-diacetylchitobiosyl-L-asparagine (protein) (C) [Golgi apparatus] + mannose [Golgi apparatus]. (No1), no gene assigned.
- 7.50751e-05 prot_Q9NR34 [peroxisome] + pmet_HMR_7315 [Golgi apparatus] → (alpha-D-mannosyl)5-beta-D-mannosyl-diacetylchitobiosyl-L-asparagine (protein) (C) [Golgi apparatus] + mannose [Golgi apparatus]. (No2), no gene assigned.
- 7.50751e-05 prot_Q9UKM7 [peroxisome] + pmet_HMR_7315 [Golgi apparatus] → (alpha-D-mannosyl)5-beta-D-mannosyl-diacetylchitobiosyl-L-asparagine (protein) (C) [Golgi apparatus] + mannose [Golgi apparatus]. (No3), no gene assigned.
- 7.50751e-05 prot_O60476 [peroxisome] + pmet_HMR_7315 [Golgi apparatus] → (alpha-D-mannosyl)5-beta-D-mannosyl-diacetylchitobiosyl-L-asparagine (protein) (C) [Golgi apparatus] + mannose [Golgi apparatus]. (No4), no gene assigned.
- 7.50751e-05 prot_P33908 [peroxisome] + pmet_HMR_7316 [Golgi apparatus] → (alpha-D-mannosyl)5-beta-D-mannosyl-diacetylchitobiosyl-L-asparagine (protein) (B1) [Golgi apparatus] + mannose [Golgi apparatus]. (No1), no gene assigned.
- 7.50751e-05 prot_Q9NR34 [peroxisome] + pmet_HMR_7316 [Golgi apparatus] → (alpha-D-mannosyl)5-beta-D-mannosyl-diacetylchitobiosyl-L-asparagine (protein) (B1) [Golgi apparatus] + mannose [Golgi apparatus]. (No2), no gene assigned.
- 7.50751e-05 prot_Q9UKM7 [peroxisome] + pmet_HMR_7316 [Golgi apparatus] → (alpha-D-mannosyl)5-beta-D-mannosyl-diacetylchitobiosyl-L-asparagine (protein) (B1) [Golgi apparatus] + mannose [Golgi apparatus]. (No3), no gene assigned.
- 7.50751e-05 prot_O60476 [peroxisome] + pmet_HMR_7316 [Golgi apparatus] → (alpha-D-mannosyl)5-beta-D-mannosyl-diacetylchitobiosyl-L-asparagine (protein) (B1) [Golgi apparatus] + mannose [Golgi apparatus]. (No4), no gene assigned.
- 7.50751e-05 prot_P33908 [peroxisome] + pmet_HMR_7317 [Golgi apparatus] → (alpha-D-mannosyl)5-beta-D-mannosyl-diacetylchitobiosyl-L-asparagine (protein) (B1) [Golgi apparatus] + mannose [Golgi apparatus]. (No1), no gene assigned.
- 7.50751e-05 prot_Q9NR34 [peroxisome] + pmet_HMR_7317 [Golgi apparatus] → (alpha-D-mannosyl)5-beta-D-mannosyl-diacetylchitobiosyl-L-asparagine (protein) (B1) [Golgi apparatus] + mannose [Golgi apparatus]. (No2), no gene assigned.
- 7.50751e-05 prot_Q9UKM7 [peroxisome] + pmet_HMR_7317 [Golgi apparatus] → (alpha-D-mannosyl)5-beta-D-mannosyl-diacetylchitobiosyl-L-asparagine (protein) (B1) [Golgi apparatus] + mannose [Golgi apparatus]. (No3), no gene assigned.
- 7.50751e-05 prot_O60476 [peroxisome] + pmet_HMR_7317 [Golgi apparatus] → (alpha-D-mannosyl)5-beta-D-mannosyl-diacetylchitobiosyl-L-asparagine (protein) (B1) [Golgi apparatus] + mannose [Golgi apparatus]. (No4), no gene assigned.
- 7.50751e-05 prot_P33908 [peroxisome] + pmet_HMR_7318 [Golgi apparatus] → (alpha-D-mannosyl)5-beta-D-mannosyl-diacetylchitobiosyl-L-asparagine (protein) (B2) [Golgi apparatus] + mannose [Golgi apparatus]. (No1), no gene assigned.
- 7.50751e-05 prot_Q9NR34 [peroxisome] + pmet_HMR_7318 [Golgi apparatus] → (alpha-D-mannosyl)5-beta-D-mannosyl-diacetylchitobiosyl-L-asparagine (protein) (B2) [Golgi apparatus] + mannose [Golgi apparatus]. (No2), no gene assigned.
- 7.50751e-05 prot_Q9UKM7 [peroxisome] + pmet_HMR_7318 [Golgi apparatus] → (alpha-D-mannosyl)5-beta-D-mannosyl-diacetylchitobiosyl-L-asparagine (protein) (B2) [Golgi apparatus] + mannose [Golgi apparatus]. (No3), no gene assigned.
- 7.50751e-05 prot_O60476 [peroxisome] + pmet_HMR_7318 [Golgi apparatus] → (alpha-D-mannosyl)5-beta-D-mannosyl-diacetylchitobiosyl-L-asparagine (protein) (B2) [Golgi apparatus] + mannose [Golgi apparatus]. (No4), no gene assigned.
- 7.50751e-05 prot_P33908 [peroxisome] + pmet_HMR_7319 [Golgi apparatus] → (alpha-D-mannosyl)5-beta-D-mannosyl-diacetylchitobiosyl-L-asparagine (protein) (C) [Golgi apparatus] + mannose [Golgi apparatus]. (No1), no gene assigned.
- 7.50751e-05 prot_Q9NR34 [peroxisome] + pmet_HMR_7319 [Golgi apparatus] → (alpha-D-mannosyl)5-beta-D-mannosyl-diacetylchitobiosyl-L-asparagine (protein) (C) [Golgi apparatus] + mannose [Golgi apparatus]. (No2), no gene assigned.
- 7.50751e-05 prot_Q9UKM7 [peroxisome] + pmet_HMR_7319 [Golgi apparatus] → (alpha-D-mannosyl)5-beta-D-mannosyl-diacetylchitobiosyl-L-asparagine (protein) (C) [Golgi apparatus] + mannose [Golgi apparatus]. (No3), no gene assigned.
- 7.50751e-05 prot_O60476 [peroxisome] + pmet_HMR_7319 [Golgi apparatus] → (alpha-D-mannosyl)5-beta-D-mannosyl-diacetylchitobiosyl-L-asparagine (protein) (C) [Golgi apparatus] + mannose [Golgi apparatus]. (No4), no gene assigned.
- 7.50751e-05 prot_P33908 [peroxisome] + pmet_HMR_7320 [Golgi apparatus] → (alpha-D-mannosyl)4-beta-D-mannosyl-diacetylchitobiosyl-L-asparagine (protein) [Golgi apparatus] + mannose [Golgi apparatus]. (No1), no gene assigned.
- (alpha-D-mannosyl)4-beta-D-mannosyl-diacetylchitobiosyl-L-asparagine (protein) [Golgi apparatus] + UDP-N-acetylglucosamine [Golgi apparatus] + 0.000419858 prot_P26572 [peroxisome] → nm4masn [Golgi apparatus] + UDP [Golgi apparatus]. (No1), no gene assigned.
- 7.50751e-05 prot_Q9NR34 [peroxisome] + pmet_HMR_7320 [Golgi apparatus] → (alpha-D-mannosyl)4-beta-D-mannosyl-diacetylchitobiosyl-L-asparagine (protein) [Golgi apparatus] + mannose [Golgi apparatus]. (No2), no gene assigned.
- 7.50751e-05 prot_Q9UKM7 [peroxisome] + pmet_HMR_7320 [Golgi apparatus] → (alpha-D-mannosyl)4-beta-D-mannosyl-diacetylchitobiosyl-L-asparagine (protein) [Golgi apparatus] + mannose [Golgi apparatus]. (No3), no gene assigned.
- 7.50751e-05 prot_O60476 [peroxisome] + pmet_HMR_7320 [Golgi apparatus] → (alpha-D-mannosyl)4-beta-D-mannosyl-diacetylchitobiosyl-L-asparagine (protein) [Golgi apparatus] + mannose [Golgi apparatus]. (No4), no gene assigned.
- 7.50751e-05 prot_P33908 [peroxisome] + pmet_HMR_7321 [Golgi apparatus] → (alpha-D-mannosyl)4-beta-D-mannosyl-diacetylchitobiosyl-L-asparagine (protein) [Golgi apparatus] + mannose [Golgi apparatus]. (No1), no gene assigned.
- 7.50751e-05 prot_Q9NR34 [peroxisome] + pmet_HMR_7321 [Golgi apparatus] → (alpha-D-mannosyl)4-beta-D-mannosyl-diacetylchitobiosyl-L-asparagine (protein) [Golgi apparatus] + mannose [Golgi apparatus]. (No2), no gene assigned.
- 7.50751e-05 prot_Q9UKM7 [peroxisome] + pmet_HMR_7321 [Golgi apparatus] → (alpha-D-mannosyl)4-beta-D-mannosyl-diacetylchitobiosyl-L-asparagine (protein) [Golgi apparatus] + mannose [Golgi apparatus]. (No3), no gene assigned.
- 7.50751e-05 prot_O60476 [peroxisome] + pmet_HMR_7321 [Golgi apparatus] → (alpha-D-mannosyl)4-beta-D-mannosyl-diacetylchitobiosyl-L-asparagine (protein) [Golgi apparatus] + mannose [Golgi apparatus]. (No4), no gene assigned.
- 7.50751e-05 prot_P33908 [peroxisome] + pmet_HMR_7322 [Golgi apparatus] → (alpha-D-mannosyl)4-beta-D-mannosyl-diacetylchitobiosyl-L-asparagine (protein) [Golgi apparatus] + mannose [Golgi apparatus]. (No1), no gene assigned.
- 7.50751e-05 prot_Q9NR34 [peroxisome] + pmet_HMR_7322 [Golgi apparatus] → (alpha-D-mannosyl)4-beta-D-mannosyl-diacetylchitobiosyl-L-asparagine (protein) [Golgi apparatus] + mannose [Golgi apparatus]. (No2), no gene assigned.
- 7.50751e-05 prot_Q9UKM7 [peroxisome] + pmet_HMR_7322 [Golgi apparatus] → (alpha-D-mannosyl)4-beta-D-mannosyl-diacetylchitobiosyl-L-asparagine (protein) [Golgi apparatus] + mannose [Golgi apparatus]. (No3), no gene assigned.
- 7.50751e-05 prot_O60476 [peroxisome] + pmet_HMR_7322 [Golgi apparatus] → (alpha-D-mannosyl)4-beta-D-mannosyl-diacetylchitobiosyl-L-asparagine (protein) [Golgi apparatus] + mannose [Golgi apparatus]. (No4), no gene assigned.
- pmet_HMR_7324 [Golgi apparatus] + 5.94813e-05 prot_Q16706 [peroxisome] → 2 mannose [Golgi apparatus] + nm2masn [Golgi apparatus]. (No1), no gene assigned.
- nm2masn [Golgi apparatus] + UDP-N-acetylglucosamine [Golgi apparatus] + 1.00766e-05 prot_Q10469 [peroxisome] → n2m2masn [Golgi apparatus] + UDP [Golgi apparatus]. (No1), no gene assigned.
- n2m2masn [Golgi apparatus] + UDP-N-acetylglucosamine [Golgi apparatus] + 8.39715 prot_Q09327 [peroxisome] → n2m2nmasn [Golgi apparatus] + UDP [Golgi apparatus]. (No1), no gene assigned.
- GDP-L-fucose [Golgi apparatus] + n2m2masn [Golgi apparatus] + 0.000617284 prot_Q9BYC5 [peroxisome] → fn2m2masn [Golgi apparatus] + GDP [Golgi apparatus]. (No1), no gene assigned.
- pmet_HMR_7324 [Golgi apparatus] + 5.94813e-05 prot_P49641 [peroxisome] → 2 mannose [Golgi apparatus] + nm2masn [Golgi apparatus]. (No2), no gene assigned.
- pmet_HMR_7327 [Golgi apparatus] + 5.08751e-08 prot_Q9UM21 [peroxisome] → G00020 [Golgi apparatus] + UDP [Golgi apparatus]. (No1), no gene assigned.
- G00020 [Golgi apparatus] + UDP-N-acetylglucosamine [Golgi apparatus] + 1.83211e-06 prot_Q09328 [peroxisome] → G00021 [Golgi apparatus] + UDP [Golgi apparatus]. (No1), no gene assigned.
- G00021 [Golgi apparatus] + UDP-N-acetylglucosamine [Golgi apparatus] + 5.08751e-08 prot_Q9UBM8 [peroxisome] → G00022 [Golgi apparatus] + UDP [Golgi apparatus]. (No1), no gene assigned.
- pmet_HMR_7327 [Golgi apparatus] + 5.08751e-08 prot_Q9UQ53 [peroxisome] → G00020 [Golgi apparatus] + UDP [Golgi apparatus]. (No2), no gene assigned.
- pmet_HMR_7327 [Golgi apparatus] + 5.08751e-08 prot_Q9UBM8 [peroxisome] → G00020 [Golgi apparatus] + UDP [Golgi apparatus]. (No3), no gene assigned.
- 5.08751e-08 prot_P15291 [peroxisome] + pmet_HMR_7333 [Golgi apparatus] → l2fn2m2masn [Golgi apparatus] + 2 UDP [Golgi apparatus]. (No1), no gene assigned.
- 5.08751e-08 prot_O60909 [peroxisome] + pmet_HMR_7333 [Golgi apparatus] → l2fn2m2masn [Golgi apparatus] + 2 UDP [Golgi apparatus]. (No2), no gene assigned.
- 5.08751e-08 prot_O43286 [peroxisome] + pmet_HMR_7333 [Golgi apparatus] → l2fn2m2masn [Golgi apparatus] + 2 UDP [Golgi apparatus]. (No3), no gene assigned.
- pmet_HMR_7333 [Golgi apparatus] + 5.08751e-08 prot_O60512 [peroxisome] → l2fn2m2masn [Golgi apparatus] + 2 UDP [Golgi apparatus]. (No4), no gene assigned.
- pmet_HMR_7334 [Golgi apparatus] + 0.000125957 prot_P15907 [peroxisome] → 2 CMP [Golgi apparatus] + PA6 [Golgi apparatus]. (No1), no gene assigned.
- pmet_HMR_7334 [Golgi apparatus] + 0.000125957 prot_Q96JF0 [peroxisome] → 2 CMP [Golgi apparatus] + PA6 [Golgi apparatus]. (No2), no gene assigned.
- pmet_HMR_7428 [lysosome] + 4.38112e-05 prot_Q9Y2E5 [peroxisome] → beta-1,4-mannose-N-acetylglucosamine [lysosome] + 2 mannose [lysosome]. (No1), no gene assigned.
- beta-1,4-mannose-N-acetylglucosamine [lysosome] + H2O [lysosome] + 1.14507e-05 prot_O00462 [peroxisome] → mannose [lysosome] + N-acetylglucosamine [lysosome]. (No1), no gene assigned.
- pmet_HMR_7428 [lysosome] + 4.38112e-05 prot_O00754 [peroxisome] → beta-1,4-mannose-N-acetylglucosamine [lysosome] + 2 mannose [lysosome]. (No2), no gene assigned.
- pmet_HMR_7428 [lysosome] + 4.38112e-05 prot_Q9NTJ4 [peroxisome] → beta-1,4-mannose-N-acetylglucosamine [lysosome] + 2 mannose [lysosome]. (No3), no gene assigned.
- pmet_HMR_7576 [lysosome] + 1.56318e-07 prot_P10619 [peroxisome] → l2n2m2mn [lysosome] + 2 N-acetylneuraminate [lysosome]. (No1), no gene assigned.
- pmet_HMR_7576 [lysosome] + 1.20773e-05 prot_Q9Y3R4 [peroxisome] → l2n2m2mn [lysosome] + 2 N-acetylneuraminate [lysosome]. (No2), no gene assigned.
- pmet_HMR_7576 [lysosome] + 1.20773e-05 prot_Q9UQ49 [peroxisome] → l2n2m2mn [lysosome] + 2 N-acetylneuraminate [lysosome]. (No3), no gene assigned.
- 8.76225e-06 prot_P16278 [peroxisome] + pmet_HMR_7576 [lysosome] → l2n2m2mn [lysosome] + 2 N-acetylneuraminate [lysosome]. (No4), no gene assigned.
- pmet_HMR_7576 [lysosome] + 1.20773e-05 prot_Q8WWR8 [peroxisome] → l2n2m2mn [lysosome] + 2 N-acetylneuraminate [lysosome]. (No5), no gene assigned.
- pmet_HMR_7576 [lysosome] + 1.20773e-05 prot_Q99519 [peroxisome] → l2n2m2mn [lysosome] + 2 N-acetylneuraminate [lysosome]. (No6), no gene assigned.
- 1.56318e-07 prot_P10619 [peroxisome] + pmet_HMR_7577 [lysosome] → 2 galactose [lysosome] + n2m2mn [lysosome]. (No1), no gene assigned.
- pmet_HMR_7577 [lysosome] + 7.51984e-05 prot_P34059 [peroxisome] → 2 galactose [lysosome] + n2m2mn [lysosome]. (No2), no gene assigned.
- 8.76225e-06 prot_P16278 [peroxisome] + pmet_HMR_7577 [lysosome] → 2 galactose [lysosome] + n2m2mn [lysosome]. (No3), no gene assigned.
- 1.20773e-05 prot_Q99519 [peroxisome] + pmet_HMR_7577 [lysosome] → 2 galactose [lysosome] + n2m2mn [lysosome]. (No4), no gene assigned.
- 6.29786e-07 prot_P07686 [peroxisome] + pmet_HMR_7578 [lysosome] → (alpha-D-mannosyl)2-beta-D-mannosyl-N-acetylglucosamine [lysosome] + 2 N-acetylglucosamine [lysosome]. (No1), no gene assigned.
- 6.29786e-07 prot_Q8WVB3 [peroxisome] + pmet_HMR_7578 [lysosome] → (alpha-D-mannosyl)2-beta-D-mannosyl-N-acetylglucosamine [lysosome] + 2 N-acetylglucosamine [lysosome]. (No2), no gene assigned.
- 6.29786e-07 prot_P06865 [peroxisome] + pmet_HMR_7578 [lysosome] → (alpha-D-mannosyl)2-beta-D-mannosyl-N-acetylglucosamine [lysosome] + 2 N-acetylglucosamine [lysosome]. (No3), no gene assigned.
- pmet_HMR_7580 [extracellular] + 1.62443e-05 prot_Q9BTY2 [peroxisome] → 6-deoxy-L-galactose [extracellular] + de-Fuc form of PA6 [extracellular]. (No1), no gene assigned.
- pmet_HMR_7580 [extracellular] + 1.62443e-05 prot_P04066 [peroxisome] → 6-deoxy-L-galactose [extracellular] + de-Fuc form of PA6 [extracellular]. (No2), no gene assigned.
- 1.62443e-05 prot_Q9BTY2 [peroxisome] + pmet_HMR_7582 [lysosome] → 6-deoxy-L-galactose [lysosome] + de-Fuc form of PA6 [lysosome]. (No1), no gene assigned.